Results_151015_negative_control_0.25_iMM904_NADcorrected_1127_FTHFLm (tlawrence3/Tasmanian-Devil): Glutamate metabolism
Organism: Saccharomyces cerevisiae S288C
6 reactions and 7 genes.
The model file names no subsystems; reactions are grouped by the subsystem or pathway that their identifiers have in BiGG, VMH, KEGG or MetaCyc, so a group may be only a fragment of its pathway.

1. UDP N acetylglucosamine diphosphorylase (R_UDPACGLP), EC 2.7.7.23
   N Acetyl D glucosamine 1 phosphate + H + UTP <-> Diphosphate + UDP N acetyl D galactosamine  (cytosol)
   Genes: QRI1 [YDL103C]

2. Chitin synthase (R_CHTNS)
   UDP N acetyl D galactosamine -> Chitin monomer + H + UDP  (cytosol)
   Genes: CHS1 [YNL192W] or CHS2 [YBR038W] or CHS3 [YBR023C]

3. Glutamine synthetase (R_GLNS), EC 6.3.1.2
   ATP + L_Glutamate + Ammonium -> ADP + L_Glutamine + H + Phosphate  (cytosol)
   Genes: GLN1 [YPR035W]

4. Glutaminase (R_GLUN), EC 1.4.1.13, 1.4.7.1, 3.5.1.2
   L_Glutamine + H2O -> L_Glutamate + Ammonium  (cytosol)

5. Glutamate Decarboxylase (R_GLUDC), EC 4.1.1.15
   L_Glutamate + H -> 4_Aminobutanoate + CO2  (cytosol)
   Genes: GAD1 [YMR250W]

6. Glutamate dehydrogenase  NAD (R_GLUDxi), EC 1.4.1.2, 1.4.1.3, 1.4.1.4
   L_Glutamate + H2O + NAD+ -> 2_Oxoglutarate + H + Nicotinamide adenine dinucleotide reduced + Ammonium  (cytosol)
   Genes: GDH2 [YDL215C]